Pantothenate and CoA biosynthesis in Secundilactobacillus paracollinoides
Subsystem of Lactobacillus paracollinoides strain TMW 1.1979 (Tjmoutinho/Lactobacillus), a genome-scale metabolic model of Secundilactobacillus paracollinoides. It holds 12 reactions and 10 genes.
The model file names no subsystems; reactions are grouped by the subsystem or pathway that their identifiers have in BiGG, VMH, KEGG or MetaCyc, so a group may be only a fragment of its pathway.

- CoA + apo-ACP <=> Adenosine 3-5-bisphosphate + ACP in the cytosol. CoA:apo-[acyl-carrier-protein] pantetheinephosphotransferase (EC 2.7.8.-, 2.7.8.7), encoded by 240427_._19_._peg_._189.
- ATP + PAN <=> ADP + H+ + 4-phosphopantothenate in the cytosol. ATP:pantothenate 4'-phosphotransferase (EC 2.7.1.33), encoded by 240427_._19_._peg_._1838 or 240427_._19_._peg_._1838.
- CTP + L-Cysteine + 4-phosphopantothenate => PPi + CMP + 2 H+ + (R)-4'-Phosphopantothenoyl-L-cysteine in the cytosol. (R)-4'-Phosphopantothenate:L-cysteine ligase (EC 6.3.2.5), encoded by 240427_._19_._peg_._2683.
- ATP + N-Pantothenoylcysteine <=> ADP + H+ + (R)-4'-Phosphopantothenoyl-L-cysteine in the cytosol. ATP:pantothenate 4'-phosphotransferase (EC 2.7.1.33), encoded by 240427_._19_._peg_._1838.
- H+ + (R)-4'-Phosphopantothenoyl-L-cysteine => CO2 + Phosphopantetheine in the cytosol. N-[(R)-4'-Phosphopantothenoyl]-L-cysteine carboxy-lyase (EC 4.1.1.36), encoded by 240427_._19_._peg_._2683 and 240427_._19_._peg_._2683.
- ATP + Phosphopantetheine <=> PPi + Dephospho-CoA in the cytosol. ATP:pantetheine-4'-phosphate adenylyltransferase (EC 2.7.7.3), encoded by 240427_._19_._peg_._2291.
- ATP + Pantetheine <=> ADP + H+ + Phosphopantetheine in the cytosol. ATP:pantothenate 4'-phosphotransferase (EC 2.7.1.33, 2.7.1.34), encoded by 240427_._19_._peg_._1838.
- ATP + L-Cysteine + 4-phosphopantothenate => PPi + AMP + 2 H+ + (R)-4'-Phosphopantothenoyl-L-cysteine in the cytosol. (R)-4'-Phosphopantothenate:L-cysteine ligase (EC 6.3.2.5, 6.3.2.51), encoded by 240427_._19_._peg_._2683.
- NADP + Pantoate <=> NADPH + H+ + 2-Dehydropantoate in the cytosol. (R)-Pantoate:NADP+ 2-oxidoreductase (EC 1.1.1.169), encoded by (240427_._19_._peg_._1366 or 240427_._19_._peg_._233 or 240427_._19_._peg_._965) or (240427_._19_._peg_._1366 or 240427_._19_._peg_._233 or 240427_._19_._peg_._965).
- H2O + 3-Methyl-2-oxobutanoate + 5-10-Methylenetetrahydrofolate <=> Tetrahydrofolate + 2-Dehydropantoate in the cytosol. 5,10-Methylenetetrahydrofolate:3-methyl-2-oxobutanoate hydroxymethyltransferase (EC 2.1.2.11), encoded by 240427_._19_._peg_._2824.
- NADPH + H+ + ALCTT => NADP + 2,3-Dihydroxy-isovalerate in the cytosol. 2,3-Dihydroxy-3-methylbutanoate:NADP+ oxidoreductase (isomerizing) (EC 1.1.1.86), no gene assigned.
- 2,3-Dihydroxy-isovalerate => H2O + 3-Methyl-2-oxobutanoate in the cytosol. 2,3-Dihydroxy-3-methylbutanoate hydro-lyase (EC 4.2.1.9), encoded by 240427_._19_._peg_._1002 or 240427_._19_._peg_._1937.